A KEGG organism pathway
Organism: Porphyromonas gingivalis W83 (Prokaryotes > Bacteria > Bacteroidota > Porphyromonas)
Projected from a reference pathway through KEGG orthologs, so not all of it need apply to this organism.

## Reactions
* Acetoacetyl-CoA <=> Acetoacetate. Acetoacetyl-CoA + Acetate <=> Acetoacetate + Acetyl-CoA (R01359, EC 2.8.3.8). Catalysed by acetate CoA/acetoacetate CoA-transferase alpha subunit: ctfA (PG_1066); acetate CoA/acetoacetate CoA-transferase beta subunit: PG_1075.
* Succinate <=> Fumarate. Quinone + Succinate <=> Hydroquinone + Fumarate (R02164, EC 1.3.5.1). Catalysed by succinate dehydrogenase flavoprotein subunit: frdA (PG_1615); succinate dehydrogenase iron-sulfur subunit: frdB (PG_1614); succinate dehydrogenase cytochrome b subunit: PG_1616.
* Pyruvate => Acetyl-CoA. 2 Reduced ferredoxin + Acetyl-CoA + CO2 + 2 H+ <=> 2 Oxidized ferredoxin + Pyruvate + CoA (R01196, EC 1.2.7.1, 1.2.7.11). Catalysed by 2-oxoglutarate/2-oxoacid ferredoxin oxidoreductase subunit alpha: PG_0429, PG_1812; 2-oxoglutarate/2-oxoacid ferredoxin oxidoreductase subunit beta: PG_0430, PG_1810; pyruvate-ferredoxin/flavodoxin oxidoreductase: PG_0548.
* Butanoyl-CoA => Crotonoyl-CoA. Butanoyl-CoA + FAD <=> FADH2 + Crotonoyl-CoA (R01175, EC 1.3.8.1). Catalysed by butyryl-CoA dehydrogenase: acdA (PG_1076).
* Butanoyl-CoA <=> Butanoic acid. Butanoyl-CoA + Acetate <=> Butanoic acid + Acetyl-CoA (R01179, EC 2.8.3.8). Catalysed by acetate CoA/acetoacetate CoA-transferase alpha subunit: ctfA; acetate CoA/acetoacetate CoA-transferase beta subunit: PG_1075.
* Crotonoyl-CoA <=> (S)-3-Hydroxybutanoyl-CoA. (S)-3-Hydroxybutanoyl-CoA <=> Crotonoyl-CoA + H2O (R03026, EC 4.2.1.150). Catalysed by short-chain-enoyl-CoA hydratase: PG_1079.
* (S)-3-Hydroxybutanoyl-CoA <=> Acetoacetyl-CoA. (S)-3-Hydroxybutanoyl-CoA + NADP+ <=> Acetoacetyl-CoA + NADPH + H+ (R01976, EC 1.1.1.157). Catalysed by 3-hydroxybutyryl-CoA dehydrogenase: PG_1080.
* 4-Hydroxybutanoic acid <=> Succinate semialdehyde. 4-Hydroxybutanoic acid + NAD+ <=> Succinate semialdehyde + NADH + H+ (R01644, EC 1.1.1.61). Catalysed by 4-hydroxybutyrate dehydrogenase: 4hbD (PG_0689).
* Vinylacetyl-CoA <=> Crotonoyl-CoA (R03031, EC 5.3.3.3). Catalysed by 4-hydroxybutyryl-CoA dehydratase / vinylacetyl-CoA-Delta-isomerase: abfD (PG_0692).
* Glutaconyl-1-CoA => Crotonoyl-CoA. Glutaconyl-1-CoA <=> Crotonoyl-CoA + CO2 (R03028, EC 1.3.8.6, 7.2.4.5). Catalysed by carboxybiotin decarboxylase: mmdB (PG_1608); glutaconyl-CoA/methylmalonyl-CoA decarboxylase subunit gamma: mmdC (PG_1609).
* 4-Hydroxybutanoic acid <=> 4-Hydroxybutyryl-CoA. 4-Hydroxybutanoic acid + Acetyl-CoA <=> 4-Hydroxybutyryl-CoA + Acetate (R05336, EC 2.8.3.-). Catalysed by 4-hydroxybutyrate CoA-transferase: abfT-1 (PG_0690).
* 4-Hydroxybutyryl-CoA <=> Crotonoyl-CoA. 4-Hydroxybutyryl-CoA <=> Crotonoyl-CoA + H2O (R10782, EC 4.2.1.120). Catalysed by 4-hydroxybutyryl-CoA dehydratase / vinylacetyl-CoA-Delta-isomerase: abfD.
* Succinyl-CoA => Succinate semialdehyde. Succinyl-CoA + NADPH + H+ <=> Succinate semialdehyde + NADP+ + CoA (R09280, EC 1.2.1.76). Catalysed by succinate-semialdehyde dehydrogenase: sucD (PG_0687).

Name of this pathway: Butanoate metabolism - Porphyromonas gingivalis W83
KEGG pathway pgi00650
Class: Metabolism > Carbohydrate metabolism
